One subsystem of Roseobacter-litoralis-strain-B14 (27410/27410-2020-group-project-group11_-roseobacter), a genome-scale metabolic model of Roseobacter litoralis: 14 reactions and 2 genes.
The model file names no subsystems; reactions are grouped by the subsystem or pathway that their identifiers have in BiGG, VMH, KEGG or MetaCyc, so a group may be only a fragment of its pathway.

1. DPHAPC100
   CoA + C10:0-Medium-chain length Polyhydroxyalkanoate. -> (R)-Hydroxydecanoyl-CoA + Medium-chain length Polyhydroxyalkanoate growing.  (cytosol)
   Genes: WP_187430910.1

2. PHAPC100
   (R)-Hydroxydecanoyl-CoA + Medium-chain length Polyhydroxyalkanoate growing. -> CoA + C10:0-Medium-chain length Polyhydroxyalkanoate.  (cytosol)
   Genes: WP_187430483.1

3. PHAPC120
   (R)-3-Hydroxydodecanoyl-CoA + Medium-chain length Polyhydroxyalkanoate growing. -> CoA + C12:0-Medium-chain length Polyhydroxyalkanoate.  (cytosol)
   Genes: WP_187430483.1

4. DPHAPC120
   CoA + C12:0-Medium-chain length Polyhydroxyalkanoate. -> (R)-3-Hydroxydodecanoyl-CoA + Medium-chain length Polyhydroxyalkanoate growing.  (cytosol)
   Genes: WP_187430910.1

5. PHAPC121
   (R)-Hydroxydodecanoyl-5-en-CoA + Medium-chain length Polyhydroxyalkanoate growing. -> CoA + C12:1-Medium-chain length Polyhydroxyalkanoate.  (cytosol)
   Genes: WP_187430483.1

6. DPHAPC121
   CoA + C12:1-Medium-chain length Polyhydroxyalkanoate. -> (R)-Hydroxydodecanoyl-5-en-CoA + Medium-chain length Polyhydroxyalkanoate growing.  (cytosol)
   Genes: WP_187430910.1

7. PHAPC140
   (R)-3-hydroxytetradecanoyl-coa + Medium-chain length Polyhydroxyalkanoate growing. -> CoA + C14:0-Medium-chain length Polyhydroxyalkanoate.  (cytosol)
   Genes: WP_187430483.1

8. DPHAPC140
   CoA + C14:0-Medium-chain length Polyhydroxyalkanoate. -> (R)-3-hydroxytetradecanoyl-coa + Medium-chain length Polyhydroxyalkanoate growing.  (cytosol)
   Genes: WP_187430910.1

9. PHAPC141
   (R)-3-hydroxy-cis-myristol-7-eoyl-CoA + Medium-chain length Polyhydroxyalkanoate growing. -> CoA + C14:1-Medium-chain length Polyhydroxyalkanoate.  (cytosol)
   Genes: WP_187430483.1

10. DPHAPC141
   CoA + C14:1-Medium-chain length Polyhydroxyalkanoate. -> (R)-3-hydroxy-cis-myristol-7-eoyl-CoA + Medium-chain length Polyhydroxyalkanoate growing.  (cytosol)
   Genes: WP_187430910.1

11. PHAPC60
   (R)-Hydroxyhexanoyl-CoA + Medium-chain length Polyhydroxyalkanoate growing. -> CoA + C6:0-Medium-chain length Polyhydroxyalkanoate  (cytosol)
   Genes: WP_187430483.1

12. DPHAPC60
   CoA + C6:0-Medium-chain length Polyhydroxyalkanoate -> (R)-Hydroxyhexanoyl-CoA + Medium-chain length Polyhydroxyalkanoate growing.  (cytosol)
   Genes: WP_187430910.1

13. PHAPC80
   (R)-Hydroxyoctanoyl-CoA + Medium-chain length Polyhydroxyalkanoate growing. -> CoA + C8:0-Medium-chain length Polyhydroxyalkanoate.  (cytosol)
   Genes: WP_187430483.1

14. DPHAPC80
   CoA + C8:0-Medium-chain length Polyhydroxyalkanoate. -> (R)-Hydroxyoctanoyl-CoA + Medium-chain length Polyhydroxyalkanoate growing.  (cytosol)
   Genes: WP_187430910.1

Subsystem: PHAs Metabolism